AGORA2 Actinomyces sp ph3: Exchange/demand reaction
Organism: Actinomyces sp ph3
99 reactions and 97 genes.

1. Demand for ATP, Cytosolic
   ATP + H2O => ADP + H+ + phosphate  (cytosol)

2. DNA replication
   => DNA replication  (cytosol)
   Genes: (HGAS_RS04760 and HGAS_RS05260 and HGAS_RS06910 and HGAS_RS04610 and HGAS_RS04740 and HGAS_RS04755 and HGAS_RS01865 and HGAS_RS05025 and HGAS_RS00480 and HGAS_RS00475 and HGAS_RS00620 and HGAS_RS05245 and HGAS_RS04735 and (HGAS_RS01705 or HGAS_RS07215)) or HGAS_RS02500

3. Protein biosynthesis
   => Protein biosynthesis  (cytosol)
   Genes: (HGAS_RS03360 and HGAS_RS00275 and HGAS_RS01440 and HGAS_RS08290 and HGAS_RS03445 and HGAS_RS03405 and HGAS_RS06970 and HGAS_RS03390 and HGAS_RS03415 and HGAS_RS03365 and HGAS_RS06295 and HGAS_RS07565 and HGAS_RS03285 and HGAS_RS03265 and HGAS_RS03355 and HGAS_RS07570 and HGAS_RS07090 and HGAS_RS06820 and HGAS_RS03300 and HGAS_RS07085 and HGAS_RS03330 and HGAS_RS06885 and HGAS_RS06575 and HGAS_RS03395 and HGAS_RS06225 and HGAS_RS03420 and HGAS_RS03295 and HGAS_RS00250 and HGAS_RS06220 and HGAS_RS07190 and HGAS_RS03345 and HGAS_RS07185 and HGAS_RS04605 and HGAS_RS06865 and HGAS_RS02290 and HGAS_RS03450 and HGAS_RS04730 and HGAS_RS03270 and HGAS_RS04615 and HGAS_RS03335 and HGAS_RS06600 and HGAS_RS06120 and HGAS_RS03375 and HGAS_RS04620 and HGAS_RS00615 and HGAS_RS00090 and HGAS_RS03350 and HGAS_RS03410 and HGAS_RS01255 and HGAS_RS00235 and HGAS_RS01225 and HGAS_RS01515 and HGAS_RS03400 and HGAS_RS03425 and HGAS_RS04790 and HGAS_RS05500 and HGAS_RS03305 and HGAS_RS01320 and HGAS_RS07560 and HGAS_RS07165 and HGAS_RS01925 and HGAS_RS02720 and HGAS_RS06595 and HGAS_RS03430 and HGAS_RS03370 and HGAS_RS03385 and HGAS_RS03380 and HGAS_RS00280 and HGAS_RS03340 and HGAS_RS07525) or HGAS_RS06230 or HGAS_RS07865 or HGAS_RS05775 or HGAS_RS06215

4. RNA transcription
   => RNA transcription  (cytosol)
   Genes: HGAS_RS02480 and HGAS_RS03290 and HGAS_RS04725 and HGAS_RS00990 and (HGAS_RS03470 or HGAS_RS03465) and HGAS_RS07130 and (HGAS_RS03465 or HGAS_RS03470)

Boundary reactions, cytosol, both ways: 4,5-dihydroxy-2,3-pentanedione; Produced biomass; Peptidoglycan polymer (n-1 subunits).

Boundary reactions, cytosol, leaves the system: teichuronic acid (GlcA + GalNac, 45 repeating unit).

Boundary reactions, extracellular space, both ways: 1,2-Diacyl-sn-glycerol (dioctadecanoyl, n-C18:0); meso-2,6-Diaminoheptanedioate; 4-hydroxybenzoate; Acetate; Acetaldehyde; N-acetyl-D-glucosamine; D-alanine; L-alanine; D-Alanyl-D-alanine; Allantoin; S-Adenosyl-L-methionine; Arbutin; L-arginine; L-asparagine; L-aspartate; Biotin; calcium(2+); Cadmium; L-cysteinylglycine; Chloride; Carbon dioxide; Co2+; cytosine; Cu2+; Dextrin; Ethanol; Fe2+; Fe3+; Folate; Formate; D-Fructose; galactitol; D-Glucosamine; D-glucose; L-glutamate; Glycine; Glycerol; Glycerol 3-phosphate; proton; Water; Hg2+; L-histidine; L-isoleucine; myo-inositol; potassium; L-lactate; L-lysine; Maltose; D-Mannose; D-Methionine; L-methionine; L-methionine-R-sulfoxide; L-Methionine Sulfoxide; magnesium; Mn2+; D-Mannitol; Molybdate; Sodium; Nicotinate; Ammonium; nickel; Nitrite; Nitrate; O2; octadecanoate (n-C18:0); Ornithine; Lead; L-phenylalanine; Protoheme; hydrogenphosphate; (R)-Pantothenate; Diphosphate; Putrescine; Riboflavin; Salicin; D-glucitol; D-serine; L-serine; Siroheme; sulfate; Spermidine; Succinate; Sucrose; Thiamin; Thymine; Trehalose; L-tryptophan; uracil; L-valine; Xanthine; Zinc.

Genes: HGAS_RS04760, HGAS_RS05260, HGAS_RS06910, HGAS_RS04610, HGAS_RS04740, HGAS_RS04755, HGAS_RS01865, HGAS_RS05025, HGAS_RS00480, HGAS_RS00475, HGAS_RS00620, HGAS_RS05245, HGAS_RS04735, HGAS_RS01705, HGAS_RS07215, HGAS_RS02500, HGAS_RS03360, HGAS_RS00275, HGAS_RS01440, HGAS_RS08290, HGAS_RS03445, HGAS_RS03405, HGAS_RS06970, HGAS_RS03390, HGAS_RS03415, HGAS_RS03365, HGAS_RS06295, HGAS_RS07565, HGAS_RS03285, HGAS_RS03265, HGAS_RS03355, HGAS_RS07570, HGAS_RS07090, HGAS_RS06820, HGAS_RS03300, HGAS_RS07085, HGAS_RS03330, HGAS_RS06885, HGAS_RS06575, HGAS_RS03395, HGAS_RS06225, HGAS_RS03420, HGAS_RS03295, HGAS_RS00250, HGAS_RS06220, HGAS_RS07190, HGAS_RS03345, HGAS_RS07185, HGAS_RS04605, HGAS_RS06865, HGAS_RS02290, HGAS_RS03450, HGAS_RS04730, HGAS_RS03270, HGAS_RS04615, HGAS_RS03335, HGAS_RS06600, HGAS_RS06120, HGAS_RS03375, HGAS_RS04620, HGAS_RS00615, HGAS_RS00090, HGAS_RS03350, HGAS_RS03410, HGAS_RS01255, HGAS_RS00235, HGAS_RS01225, HGAS_RS01515, HGAS_RS03400, HGAS_RS03425, HGAS_RS04790, HGAS_RS05500, HGAS_RS03305, HGAS_RS01320, HGAS_RS07560, HGAS_RS07165, HGAS_RS01925, HGAS_RS02720, HGAS_RS06595, HGAS_RS03430, HGAS_RS03370, HGAS_RS03385, HGAS_RS03380, HGAS_RS00280, HGAS_RS03340, HGAS_RS07525, HGAS_RS06230, HGAS_RS07865, HGAS_RS05775, HGAS_RS06215, HGAS_RS02480, HGAS_RS03290, HGAS_RS04725, HGAS_RS00990, HGAS_RS03470, HGAS_RS03465, HGAS_RS07130